Organism: Homo sapiens
Category: Metabolite Pathway / Metabolic

## Description
A triglyceride (TG, triacylglycerol, TAG, or triacylglyceride) is an ester derived from glycerol and three fatty acids. Triglycerides are the main constituents of body fat in humans and other animals, as well as vegetable fat. They are also present in the blood to enable the bidirectional transference of adipose fat and blood glucose from the liver, and are a major component of human skin oils. (Wikipedia) De novo biosynthesis of triglycerides is also known as the phosphatidic acid pathway, and it is mainly associated with the liver and adipose tissue. All membrane-localized enzymes are coloured dark green in the image. First, dihydroxyacetone phosphate (or glycerone phosphate) from glycolysis is used by the cytosolic enzyme glycerol-3-phosphate dehydrogenase [NAD(+)] to synthesize sn-glycerol 3-phosphate. Second, the mitochondrial outer membrane enzyme glycerol-3-phosphate acyltransferase esterifies an acyl-group to the sn-1 position of sn-glycerol 3-phosphate to form 1-acyl-sn-glycerol 3-phosphate (lysophosphatidic acid or LPA). The next three steps are localized to the endoplasmic reticulum membrane. The enzyme 1-acyl-sn-glycerol-3-phosphate acyltransferase converts LPA into phosphatidic acid (1,2-diacyl-sn-glycerol 3-phosphate) by esterifying an acyl-group to the sn-2 position of the glycerol backbone. Next, magnesium-dependent phosphatidate phosphatase catalyzes the conversion of phosphatidic acid into diacylglycerol. Last, the enzyme diacylglycerol O-acyltransferase synthesizes triacylglycerol from diacylglycerol and a fatty acyl-CoA.

## Proteins
Glycerol-3-phosphate acyltransferase 1, mitochondrial (GPAM, Q9HCL2); Glycerol-3-phosphate dehydrogenase [NAD(+)], cytoplasmic (GPD1, P21695); 1-acyl-sn-glycerol-3-phosphate acyltransferase alpha (AGPAT1, Q99943); Diacylglycerol O-acyltransferase 1 (DGAT1, O75907); Phosphatidate phosphatase LPIN1 (LPIN1, Q14693)

## Metabolites
Coenzyme A; DG(20:3(5Z,8Z,11Z)/15:0/0:0); Dihydroxyacetone phosphate; Erucoyl-CoA; Glycerol 3-phosphate; Hydrogen Ion; LPA(20:3(5Z,8Z,11Z)/0:0); Meadoyl-CoA; NAD; NADH; PA(20:3(5Z,8Z,11Z)/15:0); Pentadecanoyl-CoA; Phosphate; TG(20:3(5Z,8Z,11Z)/15:0/22:1(13Z)); Water

## Steps
1. NADH + Dihydroxyacetone phosphate + Hydrogen Ion => NAD + Glycerol 3-phosphate; catalysed by Glycerol-3-phosphate dehydrogenase [NAD(+)], cytoplasmic (GPD1)
2. Meadoyl-CoA + Glycerol 3-phosphate => Coenzyme A + LPA(20:3(5Z,8Z,11Z)/0:0); catalysed by Glycerol-3-phosphate acyltransferase 1, mitochondrial (GPAM)
3. Pentadecanoyl-CoA + LPA(20:3(5Z,8Z,11Z)/0:0) => Coenzyme A + PA(20:3(5Z,8Z,11Z)/15:0); catalysed by 1-acyl-sn-glycerol-3-phosphate acyltransferase alpha (AGPAT1)
4. Water + PA(20:3(5Z,8Z,11Z)/15:0) => DG(20:3(5Z,8Z,11Z)/15:0/0:0) + Phosphate; catalysed by Phosphatidate phosphatase LPIN1 (LPIN1)
5. DG(20:3(5Z,8Z,11Z)/15:0/0:0) + Erucoyl-CoA => Coenzyme A + TG(20:3(5Z,8Z,11Z)/15:0/22:1(13Z)); catalysed by Diacylglycerol O-acyltransferase 1 (DGAT1)

## Linked pathways
Glycolysis via Dihydroxyacetone phosphate

## References
PMID 18238778, PMID 21873652, PMID 16214399, PMID 8944226, PMID 24549054, PMID 7772607, PMID 14702039, PMID 17974005

Pathway: De Novo Triacylglycerol Biosynthesis TG(20:3(5Z,8Z,11Z)/15:0/22:1(13Z)) (SMP0023010, PW023885)